Transport [erm, lp] in Saccharomyces cerevisiae S288C
Subsystem of The Consensus Genome-Scale Metabolic Model of Yeast (hongzhonglu/digital_cell_course), a genome-scale metabolic model of Saccharomyces cerevisiae S288C. It holds 78 reactions.

1. laurate transport, ER membrane-lipid particle
   laurate [endoplasmic reticulum membrane] <-> laurate [lipid particle]
   MetaNetX MNXR135773

2. myristate transport, ER membrane-lipid particle
   myristate [endoplasmic reticulum membrane] <-> myristate [lipid particle]
   MetaNetX MNXR128297

3. lignoceric acid transport, ER membrane-lipid particle
   lignoceric acid [endoplasmic reticulum membrane] <-> lignoceric acid [lipid particle]
   MetaNetX MNXR128298

4. cerotic acid transport, ER membrane-lipid particle
   cerotic acid [endoplasmic reticulum membrane] <-> cerotic acid [lipid particle]
   MetaNetX MNXR136128

5. TAG (1-16:0, 2-16:1, 3-16:0) transport, ER membrane-lipid particle
   triglyceride (1-16:0, 2-16:1, 3-16:0) [endoplasmic reticulum membrane] <-> triglyceride (1-16:0, 2-16:1, 3-16:0) [lipid particle]

6. TAG (1-16:0, 2-16:1, 3-16:1) transport, ER membrane-lipid particle
   triglyceride (1-16:0, 2-16:1, 3-16:1) [endoplasmic reticulum membrane] <-> triglyceride (1-16:0, 2-16:1, 3-16:1) [lipid particle]

7. TAG (1-16:0, 2-16:1, 3-18:0) transport, ER membrane-lipid particle
   triglyceride (1-16:0, 2-16:1, 3-18:0) [endoplasmic reticulum membrane] <-> triglyceride (1-16:0, 2-16:1, 3-18:0) [lipid particle]

8. TAG (1-16:0, 2-16:1, 3-18:1) transport, ER membrane-lipid particle
   triglyceride (1-16:0, 2-16:1, 3-18:1) [endoplasmic reticulum membrane] <-> triglyceride (1-16:0, 2-16:1, 3-18:1) [lipid particle]

9. TAG (1-16:1, 2-16:1, 3-16:0) transport, ER membrane-lipid particle
   triglyceride (1-16:1, 2-16:1, 3-16:0) [endoplasmic reticulum membrane] <-> triglyceride (1-16:1, 2-16:1, 3-16:0) [lipid particle]

10. TAG (1-16:1, 2-16:1, 3-16:1) transport, ER membrane-lipid particle
   triglyceride (1-16:1, 2-16:1, 3-16:1) [endoplasmic reticulum membrane] <-> triglyceride (1-16:1, 2-16:1, 3-16:1) [lipid particle]

11. TAG (1-16:1, 2-16:1, 3-18:0) transport, ER membrane-lipid particle
   triglyceride (1-16:1, 2-16:1, 3-18:0) [endoplasmic reticulum membrane] <-> triglyceride (1-16:1, 2-16:1, 3-18:0) [lipid particle]

12. TAG (1-16:1, 2-16:1, 3-18:1) transport, ER membrane-lipid particle
   triglyceride (1-16:1, 2-16:1, 3-18:1) [endoplasmic reticulum membrane] <-> triglyceride (1-16:1, 2-16:1, 3-18:1) [lipid particle]

13. TAG (1-18:0, 2-16:1, 3-16:0) transport, ER membrane-lipid particle
   triglyceride (1-18:0, 2-16:1, 3-16:0) [endoplasmic reticulum membrane] <-> triglyceride (1-18:0, 2-16:1, 3-16:0) [lipid particle]

14. TAG (1-18:0, 2-16:1, 3-16:1) transport, ER membrane-lipid particle
   triglyceride (1-18:0, 2-16:1, 3-16:1) [endoplasmic reticulum membrane] <-> triglyceride (1-18:0, 2-16:1, 3-16:1) [lipid particle]

15. TAG (1-18:0, 2-16:1, 3-18:0) transport, ER membrane-lipid particle
   triglyceride (1-18:0, 2-16:1, 3-18:0) [endoplasmic reticulum membrane] <-> triglyceride (1-18:0, 2-16:1, 3-18:0) [lipid particle]

16. TAG (1-18:0, 2-16:1, 3-18:1) transport, ER membrane-lipid particle
   triglyceride (1-18:0, 2-16:1, 3-18:1) [endoplasmic reticulum membrane] <-> triglyceride (1-18:0, 2-16:1, 3-18:1) [lipid particle]

17. TAG (1-18:1, 2-16:1, 3-16:0) transport, ER membrane-lipid particle
   triglyceride (1-18:1, 2-16:1, 3-16:0) [endoplasmic reticulum membrane] <-> triglyceride (1-18:1, 2-16:1, 3-16:0) [lipid particle]

18. TAG (1-18:1, 2-16:1, 3-16:1) transport, ER membrane-lipid particle
   triglyceride (1-18:1, 2-16:1, 3-16:1) [endoplasmic reticulum membrane] <-> triglyceride (1-18:1, 2-16:1, 3-16:1) [lipid particle]

19. TAG (1-18:1, 2-16:1, 3-18:0) transport, ER membrane-lipid particle
   triglyceride (1-18:1, 2-16:1, 3-18:0) [endoplasmic reticulum membrane] <-> triglyceride (1-18:1, 2-16:1, 3-18:0) [lipid particle]

20. TAG (1-18:1, 2-16:1, 3-18:1) transport, ER membrane-lipid particle
   triglyceride (1-18:1, 2-16:1, 3-18:1) [endoplasmic reticulum membrane] <-> triglyceride (1-18:1, 2-16:1, 3-18:1) [lipid particle]

21. TAG (1-16:0, 2-18:1, 3-16:0) transport, ER membrane-lipid particle
   triglyceride (1-16:0, 2-18:1, 3-16:0) [endoplasmic reticulum membrane] <-> triglyceride (1-16:0, 2-18:1, 3-16:0) [lipid particle]

22. TAG (1-16:0, 2-18:1, 3-16:1) transport, ER membrane-lipid particle
   triglyceride (1-16:0, 2-18:1, 3-16:1) [endoplasmic reticulum membrane] <-> triglyceride (1-16:0, 2-18:1, 3-16:1) [lipid particle]

23. TAG (1-16:0, 2-18:1, 3-18:0) transport, ER membrane-lipid particle
   triglyceride (1-16:0, 2-18:1, 3-18:0) [endoplasmic reticulum membrane] <-> triglyceride (1-16:0, 2-18:1, 3-18:0) [lipid particle]

24. TAG (1-16:0, 2-18:1, 3-18:1) transport, ER membrane-lipid particle
   triglyceride (1-16:0, 2-18:1, 3-18:1) [endoplasmic reticulum membrane] <-> triglyceride (1-16:0, 2-18:1, 3-18:1) [lipid particle]

25. TAG (1-16:1, 2-18:1, 3-16:0) transport, ER membrane-lipid particle
   triglyceride (1-16:1, 2-18:1, 3-16:0) [endoplasmic reticulum membrane] <-> triglyceride (1-16:1, 2-18:1, 3-16:0) [lipid particle]

26. TAG (1-16:1, 2-18:1, 3-16:1) transport, ER membrane-lipid particle
   triglyceride (1-16:1, 2-18:1, 3-16:1) [endoplasmic reticulum membrane] <-> triglyceride (1-16:1, 2-18:1, 3-16:1) [lipid particle]

27. TAG (1-16:1, 2-18:1, 3-18:0) transport, ER membrane-lipid particle
   triglyceride (1-16:1, 2-18:1, 3-18:0) [endoplasmic reticulum membrane] <-> triglyceride (1-16:1, 2-18:1, 3-18:0) [lipid particle]

28. TAG (1-16:1, 2-18:1, 3-18:1) transport, ER membrane-lipid particle
   triglyceride (1-16:1, 2-18:1, 3-18:1) [endoplasmic reticulum membrane] <-> triglyceride (1-16:1, 2-18:1, 3-18:1) [lipid particle]

29. TAG (1-18:0, 2-18:1, 3-16:0) transport, ER membrane-lipid particle
   triglyceride (1-18:0, 2-18:1, 3-16:0) [endoplasmic reticulum membrane] <-> triglyceride (1-18:0, 2-18:1, 3-16:0) [lipid particle]

30. TAG (1-18:0, 2-18:1, 3-16:1) transport, ER membrane-lipid particle
   triglyceride (1-18:0, 2-18:1, 3-16:1) [endoplasmic reticulum membrane] <-> triglyceride (1-18:0, 2-18:1, 3-16:1) [lipid particle]

31. TAG (1-18:0, 2-18:1, 3-18:0) transport, ER membrane-lipid particle
   triglyceride (1-18:0, 2-18:1, 3-18:0) [endoplasmic reticulum membrane] <-> triglyceride (1-18:0, 2-18:1, 3-18:0) [lipid particle]

32. TAG (1-18:0, 2-18:1, 3-18:1) transport, ER membrane-lipid particle
   triglyceride (1-18:0, 2-18:1, 3-18:1) [endoplasmic reticulum membrane] <-> triglyceride (1-18:0, 2-18:1, 3-18:1) [lipid particle]

33. TAG (1-18:1, 2-18:1, 3-16:0) transport, ER membrane-lipid particle
   triglyceride (1-18:1, 2-18:1, 3-16:0) [endoplasmic reticulum membrane] <-> triglyceride (1-18:1, 2-18:1, 3-16:0) [lipid particle]

34. TAG (1-18:1, 2-18:1, 3-16:1) transport, ER membrane-lipid particle
   triglyceride (1-18:1, 2-18:1, 3-16:1) [endoplasmic reticulum membrane] <-> triglyceride (1-18:1, 2-18:1, 3-16:1) [lipid particle]

35. TAG (1-18:1, 2-18:1, 3-18:0) transport, ER membrane-lipid particle
   triglyceride (1-18:1, 2-18:1, 3-18:0) [endoplasmic reticulum membrane] <-> triglyceride (1-18:1, 2-18:1, 3-18:0) [lipid particle]

36. TAG (1-18:1, 2-18:1, 3-18:1) transport, ER membrane-lipid particle
   triglyceride (1-18:1, 2-18:1, 3-18:1) [endoplasmic reticulum membrane] <-> triglyceride (1-18:1, 2-18:1, 3-18:1) [lipid particle]

37. episterol transport, ER membrane-lipid particle
   episterol [endoplasmic reticulum membrane] <-> episterol [lipid particle]
   MetaNetX MNXR97944

38. fecosterol transport, ER membrane-lipid particle
   fecosterol [endoplasmic reticulum membrane] <-> fecosterol [lipid particle]
   MetaNetX MNXR99529

39. lanosterol transport, ER membrane-lipid particle
   lanosterol [endoplasmic reticulum membrane] <-> lanosterol [lipid particle]
   MetaNetX MNXR101014

40. zymosterol transport, ER membrane-lipid particle
   zymosterol [endoplasmic reticulum membrane] <-> zymosterol [lipid particle]
   MetaNetX MNXR105285

41. ergosteryl palmitoleate transport, ER membrane-lipid particle
   ergosteryl palmitoleate [endoplasmic reticulum membrane] <-> ergosteryl palmitoleate [lipid particle]

42. ergosteryl oleate transport, ER membrane-lipid particle
   ergosteryl oleate [endoplasmic reticulum membrane] <-> ergosteryl oleate [lipid particle]

43. episteryl palmitoleate transport, ER membrane-lipid particle
   episteryl palmitoleate [endoplasmic reticulum membrane] <-> episteryl palmitoleate [lipid particle]

44. episteryl oleate transport, ER membrane-lipid particle
   episteryl oleate [endoplasmic reticulum membrane] <-> episteryl oleate [lipid particle]

45. fecosteryl palmitoleate transport, ER membrane-lipid particle
   fecosteryl palmitoleate [endoplasmic reticulum membrane] <-> fecosteryl palmitoleate [lipid particle]

46. fecosteryl oleate transport, ER membrane-lipid particle
   fecosteryl oleate [endoplasmic reticulum membrane] <-> fecosteryl oleate [lipid particle]

47. lanosteryl palmitoleate transport, ER membrane-lipid particle
   lanosteryl palmitoleate [endoplasmic reticulum membrane] <-> lanosteryl palmitoleate [lipid particle]

48. lanosteryl oleate transport, ER membrane-lipid particle
   lanosteryl oleate [endoplasmic reticulum membrane] <-> lanosteryl oleate [lipid particle]

49. zymosteryl palmitoleate transport, ER membrane-lipid particle
   zymosteryl palmitoleate [endoplasmic reticulum membrane] <-> zymosteryl palmitoleate [lipid particle]

50. zymosteryl oleate transport, ER membrane-lipid particle
   zymosteryl oleate [endoplasmic reticulum membrane] <-> zymosteryl oleate [lipid particle]

51. phosphatidylcholine (1-16:0, 2-16:1) transport, ER membrane-lipid particle
   phosphatidylcholine (1-16:0, 2-16:1) [endoplasmic reticulum membrane] <-> phosphatidylcholine (1-16:0, 2-16:1) [lipid particle]

52. phosphatidylcholine (1-16:1, 2-16:1) transport, ER membrane-lipid particle
   phosphatidylcholine (1-16:1, 2-16:1) [endoplasmic reticulum membrane] <-> phosphatidylcholine (1-16:1, 2-16:1) [lipid particle]

53. phosphatidylcholine (1-18:0, 2-16:1) transport, ER membrane-lipid particle
   phosphatidylcholine (1-18:0, 2-16:1) [endoplasmic reticulum membrane] <-> phosphatidylcholine (1-18:0, 2-16:1) [lipid particle]

54. phosphatidylcholine (1-18:1, 2-16:1) transport, ER membrane-lipid particle
   phosphatidylcholine (1-18:1, 2-16:1) [endoplasmic reticulum membrane] <-> phosphatidylcholine (1-18:1, 2-16:1) [lipid particle]

55. phosphatidylcholine (1-16:0, 2-18:1) transport, ER membrane-lipid particle
   phosphatidylcholine (1-16:0, 2-18:1) [endoplasmic reticulum membrane] <-> phosphatidylcholine (1-16:0, 2-18:1) [lipid particle]

56. phosphatidylcholine (1-16:1, 2-18:1) transport, ER membrane-lipid particle
   phosphatidylcholine (1-16:1, 2-18:1) [endoplasmic reticulum membrane] <-> phosphatidylcholine (1-16:1, 2-18:1) [lipid particle]

57. phosphatidylcholine (1-18:0, 2-18:1) transport, ER membrane-lipid particle
   phosphatidylcholine (1-18:0, 2-18:1) [endoplasmic reticulum membrane] <-> phosphatidylcholine (1-18:0, 2-18:1) [lipid particle]

58. phosphatidylcholine (1-18:1, 2-18:1) transport, ER membrane-lipid particle
   phosphatidylcholine (1-18:1, 2-18:1) [endoplasmic reticulum membrane] <-> phosphatidylcholine (1-18:1, 2-18:1) [lipid particle]

59. phosphatidylethanolamine (1-16:0, 2-16:1) transport, ER membrane-lipid particle
   phosphatidylethanolamine (1-16:0, 2-16:1) [endoplasmic reticulum membrane] <-> phosphatidylethanolamine (1-16:0, 2-16:1) [lipid particle]

60. phosphatidylethanolamine (1-16:1, 2-16:1) transport, ER membrane-lipid particle
   phosphatidylethanolamine (1-16:1, 2-16:1) [endoplasmic reticulum membrane] <-> phosphatidylethanolamine (1-16:1, 2-16:1) [lipid particle]

61. phosphatidylethanolamine (1-18:0, 2-16:1) transport, ER membrane-lipid particle
   phosphatidylethanolamine (1-18:0, 2-16:1) [endoplasmic reticulum membrane] <-> phosphatidylethanolamine (1-18:0, 2-16:1) [lipid particle]

62. phosphatidylethanolamine (1-18:1, 2-16:1) transport, ER membrane-lipid particle
   phosphatidylethanolamine (1-18:1, 2-16:1) [endoplasmic reticulum membrane] <-> phosphatidylethanolamine (1-18:1, 2-16:1) [lipid particle]

63. phosphatidylethanolamine (1-16:0, 2-18:1) transport, ER membrane-lipid particle
   phosphatidylethanolamine (1-16:0, 2-18:1) [endoplasmic reticulum membrane] <-> phosphatidylethanolamine (1-16:0, 2-18:1) [lipid particle]

64. phosphatidylethanolamine (1-16:1, 2-18:1) transport, ER membrane-lipid particle
   phosphatidylethanolamine (1-16:1, 2-18:1) [endoplasmic reticulum membrane] <-> phosphatidylethanolamine (1-16:1, 2-18:1) [lipid particle]

65. phosphatidylethanolamine (1-18:0, 2-18:1) transport, ER membrane-lipid particle
   phosphatidylethanolamine (1-18:0, 2-18:1) [endoplasmic reticulum membrane] <-> phosphatidylethanolamine (1-18:0, 2-18:1) [lipid particle]

66. phosphatidylethanolamine (1-18:1, 2-18:1) transport, ER membrane-lipid particle
   phosphatidylethanolamine (1-18:1, 2-18:1) [endoplasmic reticulum membrane] <-> phosphatidylethanolamine (1-18:1, 2-18:1) [lipid particle]

67. 1-acylglycerophosphocholine (16:0) transport, ER membrane-lipid particle
   1-acylglycerophosphocholine (16:0) [endoplasmic reticulum membrane] <-> 1-acylglycerophosphocholine (16:0) [lipid particle]

68. 1-acylglycerophosphocholine (16:1) transport, ER membrane-lipid particle
   1-acylglycerophosphocholine (16:1) [endoplasmic reticulum membrane] <-> 1-acylglycerophosphocholine (16:1) [lipid particle]

69. 1-acylglycerophosphocholine (18:0) transport, ER membrane-lipid particle
   1-acylglycerophosphocholine (18:0) [endoplasmic reticulum membrane] <-> 1-acylglycerophosphocholine (18:0) [lipid particle]

70. 1-acylglycerophosphocholine (18:1) transport, ER membrane-lipid particle
   1-acylglycerophosphocholine (18:1) [endoplasmic reticulum membrane] <-> 1-acylglycerophosphocholine (18:1) [lipid particle]

71. 1-acylglycerophosphoethanolamine (16:0) transport, ER membrane-lipid particle
   1-acylglycerophosphoethanolamine (16:0) [endoplasmic reticulum membrane] <-> 1-acylglycerophosphoethanolamine (16:0) [lipid particle]

72. 1-acylglycerophosphoethanolamine (16:1) transport, ER membrane-lipid particle
   1-acylglycerophosphoethanolamine (16:1) [endoplasmic reticulum membrane] <-> 1-acylglycerophosphoethanolamine (16:1) [lipid particle]

73. 1-acylglycerophosphoethanolamine (18:0) transport, ER membrane-lipid particle
   1-acylglycerophosphoethanolamine (18:0) [endoplasmic reticulum membrane] <-> 1-acylglycerophosphoethanolamine (18:0) [lipid particle]

74. 1-acylglycerophosphoethanolamine (18:1) transport, ER membrane-lipid particle
   1-acylglycerophosphoethanolamine (18:1) [endoplasmic reticulum membrane] <-> 1-acylglycerophosphoethanolamine (18:1) [lipid particle]

75. phosphatidate (1-16:0, 2-18:1) transport, lipid particle-ER membrane
   phosphatidate (1-16:0, 2-18:1) [lipid particle] <-> phosphatidate (1-16:0, 2-18:1) [endoplasmic reticulum membrane]

76. phosphatidate (1-16:1, 2-18:1) transport, lipid particle-ER membrane
   phosphatidate (1-16:1, 2-18:1) [lipid particle] <-> phosphatidate (1-16:1, 2-18:1) [endoplasmic reticulum membrane]

77. phosphatidate (1-18:0, 2-18:1) transport, lipid particle-ER membrane
   phosphatidate (1-18:0, 2-18:1) [lipid particle] <-> phosphatidate (1-18:0, 2-18:1) [endoplasmic reticulum membrane]

78. phosphatidate (1-18:1, 2-18:1) transport, lipid particle-ER membrane
   phosphatidate (1-18:1, 2-18:1) [lipid particle] <-> phosphatidate (1-18:1, 2-18:1) [endoplasmic reticulum membrane]